521006.8 (emmamglass/PATHGENN): Fatty acid biosynthesis
Organism: Neisseria gonorrhoeae NCCP11945
38 reactions and 14 genes.
The model file names no subsystems; reactions are grouped by the subsystem or pathway that their identifiers have in BiGG, VMH, KEGG or MetaCyc, so a group may be only a fragment of its pathway.
The model names genes by KEGG entries, such as nmq:NMBM04240196_0186. These are probably homologs, not this organism's own genes.

1. Fatty-Acid Synthase (rxn31323_c), EC 2.3.1.85, 2.3.1.86, 4.2.1.58
   (R)-3-Hydroxyoctanoyl-[acyl-carrier protein] ⇌ H2O + (2E)-Octenoyl-[acp]  (cytosol)
   Genes: nmq:NMBM04240196_0186

2. Enoyl-[Acyl-Carrier-Protein] Reductase (Nadph) (N-C8:0) (rxn34718_c), EC 1.3.1.10, 1.3.1.39, 2.3.1.85
   NADPH + H+ + (2E)-Octenoyl-[acp] ⇌ NADP + Octanoyl-ACP  (cytosol)
   Genes: nme:NMB0336

3. 3-oxo-decanoyl-[acyl-carrier protein] synthase (rxn38486_c), EC 2.3.1.179, 2.3.1.180, 2.3.1.41
   Octanoyl-ACP + Malonyl-acyl-carrierprotein- ⇌ CO2 + 3-oxodecanoyl-acp + ACP  (cytosol)
   Genes: ngo:NGO1763 or ngk:NGK_1583 or dvn:HQ394_00695

4. (3R)-3-Hydroxydecanoyl-[acyl-carrier-protein]:NADP+ oxidoreductase (rxn31255_c), EC 1.1.1.100, 2.3.1.85, 2.3.1.86
   NADP + (R)-3-Hydroxydecanoyl-[acyl-carrier protein] ⇌ 3-oxodecanoyl-acp + NADPH + H+  (cytosol)
   Genes: ngk:NGK_1582 or ngo:NGO2163

5. 3-oxo-hexanoyl-[acyl-carrier protein] synthase (rxn38482_c), EC 2.3.1.179, 2.3.1.180, 2.3.1.41
   Butyryl-ACP + Malonyl-acyl-carrierprotein- ⇌ ACP + CO2 + 3-Oxohexanoyl-[acp]  (cytosol)
   Genes: ngo:NGO1763 or ngk:NGK_1583 or dvn:HQ394_00695

6. 3-Hydroxyhexanoyl-[Acyl-Carrier Protein] Reductase (rxn38484_c), EC 1.1.1.100, 2.3.1.85, 2.3.1.86
   NADP + D-3-Hydroxyhexanoyl-[acp] ⇌ 3-Oxohexanoyl-[acp] + NADPH  (cytosol)
   Genes: ngk:NGK_1582 or ngo:NGO2163

7. 3-oxoacyl-[acyl-carrier-protein] synthase (rxn31276_c), EC 2.3.1.179, 2.3.1.180, 2.3.1.41
   Myristoyl-ACP + Malonyl-acyl-carrierprotein- ⇌ CO2 + 3-oxohexadecanoyl-acp + ACP  (cytosol)
   Genes: ngo:NGO1763 or ngk:NGK_1583 or dvn:HQ394_00695

8. (3R)-3-Hydroxypalmitoyl-[acyl-carrier-protein]:NADP+ oxidoreductase (rxn31257_c), EC 1.1.1.100, 2.3.1.85, 2.3.1.86
   NADP + 2 H+ + R-3-hydroxypalmitoyl-acyl-carrierprotein- ⇌ 3-oxohexadecanoyl-acp + NADPH  (cytosol)
   Genes: ngk:NGK_1582 or ngo:NGO2163

9. Beta-Ketoacyl-Acp Synthetase (rxn38490_c), EC 2.3.1.179, 2.3.1.180, 2.3.1.41
   Dodecanoyl-ACP + Malonyl-acyl-carrierprotein- ⇌ CO2 + 3-oxotetradecanoyl-acp + ACP  (cytosol)
   Genes: ngo:NGO1763 or ngk:NGK_1583 or dvn:HQ394_00695

10. 3-Oxo-Meristoyl-[Acyl-Carrier Protein] Reductase (rxn38492_c), EC 1.1.1.100, 2.3.1.85, 2.3.1.86
   NADP + HMA ⇌ 3-oxotetradecanoyl-acp + NADPH  (cytosol)
   Genes: ngk:NGK_1582 or ngo:NGO2163

11. 3-oxo-octanoyl-[acyl-carrier protein] synthase (rxn38485_c), EC 2.3.1.179, 2.3.1.180, 2.3.1.41
   Hexanoyl-ACP + H+ + Malonyl-acyl-carrierprotein- ⇌ CO2 + 3-oxooctanoyl-acp + ACP  (cytosol)
   Genes: ngo:NGO1763 or ngk:NGK_1583 or dvn:HQ394_00695

12. (3R)-3-Hydroxyoctanoyl-[acyl-carrier-protein]:NADP+ oxidoreductase (rxn31256_c), EC 1.1.1.100, 2.3.1.85, 2.3.1.86
   NADP + (R)-3-Hydroxyoctanoyl-[acyl-carrier protein] ⇌ 3-oxooctanoyl-acp + NADPH + H+  (cytosol)
   Genes: ngk:NGK_1582 or ngo:NGO2163

13. Acetoacetyl-[Acyl-Carrier Protein] Synthase (rxn37965_c), EC 2.3.1.179, 2.3.1.180, 2.3.1.41
   Acetyl-ACP + Malonyl-acyl-carrierprotein- ⇌ CO2 + Acetoacetyl-ACP + ACP  (cytosol)
   Genes: ngo:NGO1763 or ngk:NGK_1583 or dvn:HQ394_00695

14. (3R)-3-Hydroxybutanoyl-[acyl-carrier protein]:NADP+ oxidoreductase (rxn31254_c), EC 1.1.1.100, 2.3.1.85, 2.3.1.86
   NADP + (R)-3-Hydroxybutanoyl-[acyl-carrier protein] ⇌ Acetoacetyl-ACP + NADPH  (cytosol)
   Genes: ngk:NGK_1582 or ngo:NGO2163

15. 3-oxo-dodecanoyl-[acyl-carrier protein] synthase (rxn38487_c), EC 2.3.1.179, 2.3.1.180, 2.3.1.41
   Decanoyl-ACP + Malonyl-acyl-carrierprotein- ⇌ CO2 + 3-oxododecanoyl-acp + ACP  (cytosol)
   Genes: ngo:NGO1763 or ngk:NGK_1583 or dvn:HQ394_00695

16. 3-Oxo-Dodecanoyl-[Acyl-Carrier Protein] Reductase (rxn38489_c), EC 1.1.1.100, 2.3.1.85, 2.3.1.86
   NADP + D-3-Hydroxydodecanoyl-[acp] ⇌ 3-oxododecanoyl-acp + NADPH  (cytosol)
   Genes: ngk:NGK_1582 or ngo:NGO2163

17. 3-Oxoacyl-[Acyl-Carrier-Protein] Synthase Homolog (rxn30096_c), EC 2.3.1.-, 2.3.1.179, 2.3.1.41
   hexadecanoyl-acp + H+ + Malonyl-acyl-carrierprotein- ⇌ 3-Oxostearoyl-[acp] + CO2 + ACP  (cytosol)
   Genes: ngo:NGO1763 or ngk:NGK_1583 or dvn:HQ394_00695

18. Trans Oct-2-Enoyl-[Acp] Reductase (rxn25746_c), EC 1.3.1.9, 2.3.1.86
   NAD + Octanoyl-ACP ⇌ NADH + H+ + (2E)-Octenoyl-[acp]  (cytosol)
   Genes: nme:NMB0336

19. Fatty-Acid Synthase (rxn31322_c), EC 2.3.1.85, 2.3.1.86, 4.2.1.58
   D-3-Hydroxyhexanoyl-[acp] ⇌ (2E)-Hexenoyl-[acp] + H2O  (cytosol)
   Genes: nmq:NMBM04240196_0186

20. Enoyl-[Acyl-Carrier-Protein] Reductase (Nadph) (N-C6:0) (rxn34717_c), EC 1.3.1.10, 1.3.1.39, 2.3.1.85
   NADPH + H+ + (2E)-Hexenoyl-[acp] ⇌ NADP + Hexanoyl-ACP  (cytosol)
   Genes: nme:NMB0336

21. Trans Hex-2-Enoyl-[Acp]-Reductase (rxn25745_c), EC 1.3.1.9, 2.3.1.86
   NAD + Hexanoyl-ACP ⇌ NADH + H+ + (2E)-Hexenoyl-[acp]  (cytosol)
   Genes: nme:NMB0336

22. Fatty-Acid Synthase (rxn31324_c), EC 2.3.1.85, 2.3.1.86, 4.2.1.58
   (R)-3-Hydroxydecanoyl-[acyl-carrier protein] ⇌ (2E)-Decenoyl-[acp] + H2O + H+  (cytosol)
   Genes: nmq:NMBM04240196_0186

23. 2enoyl-acp reductase (c10:0) (rxn31272_c), EC 1.3.1.9, 2.3.1.86
   NAD + Decanoyl-ACP ⇌ NADH + 2 H+ + (2E)-Decenoyl-[acp]  (cytosol)
   Genes: nme:NMB0336

24. Enoyl-[Acyl-Carrier-Protein] Reductase (Nadph) (N-C10:0) (rxn34709_c), EC 1.3.1.10, 2.3.1.85
   NADPH + 2 H+ + (2E)-Decenoyl-[acp] ⇌ NADP + Decanoyl-ACP  (cytosol)
   Genes: nme:NMB0336

25. Crotonoyl-[Acyl-Carrier-Protein] Hydratase (rxn31321_c), EC 4.2.1.58
   (R)-3-Hydroxybutanoyl-[acyl-carrier protein] ⇌ But-2-enoyl-[acyl-carrier protein] + H2O  (cytosol)
   Genes: nmq:NMBM04240196_0186

26. 2enoyl-acp reductase (c4:0) (rxn31253_c), EC 1.3.1.9, 2.3.1.86
   NAD + Butyryl-ACP ⇌ NADH + 2 H+ + But-2-enoyl-[acyl-carrier protein]  (cytosol)
   Genes: nme:NMB0336

27. Enoyl-[Acyl-Carrier-Protein] Reductase (Nadph) (N-C4:0) (rxn34716_c), EC 1.3.1.10
   NADPH + 2 H+ + But-2-enoyl-[acyl-carrier protein] ⇌ NADP + Butyryl-ACP  (cytosol)
   Genes: nme:NMB0336

28. Fatty-Acid Synthase (rxn31325_c), EC 2.3.1.85, 2.3.1.86, 4.2.1.58
   D-3-Hydroxydodecanoyl-[acp] ⇌ (2E)-Dodecenoyl-[acp] + H2O  (cytosol)
   Genes: nmq:NMBM04240196_0186

29. Trans Dodec-2-Enoyl-[Acp] Reductase (rxn25749_c), EC 1.3.1.9, 2.3.1.86
   NAD + Dodecanoyl-ACP ⇌ NADH + 2 H+ + (2E)-Dodecenoyl-[acp]  (cytosol)
   Genes: nme:NMB0336

30. Enoyl-[Acyl-Carrier-Protein] Reductase (Nadph) (N-C12:0) (rxn34710_c), EC 1.3.1.10, 1.3.1.39, 2.3.1.85
   NADPH + 2 H+ + (2E)-Dodecenoyl-[acp] ⇌ NADP + Dodecanoyl-ACP  (cytosol)
   Genes: nme:NMB0336

31. Fatty-Acid Synthase (rxn31326_c), EC 2.3.1.85, 2.3.1.86, 4.2.1.59
   HMA ⇌ (2E)-Tetradecenoyl-[acp] + H2O  (cytosol)
   Genes: nmq:NMBM04240196_0186

32. C-acyltransferase(decarboxylating, oxoacyl- and enoyl-reducing) (rxn31275_c), EC 1.3.1.9, 2.3.1.86
   NAD + Myristoyl-ACP ⇌ NADH + 2 H+ + (2E)-Tetradecenoyl-[acp]  (cytosol)
   Genes: nme:NMB0336

33. C-acyltransferase(decarboxylating, oxoacyl- and enoyl-reducing and (rxn30116_c), EC 1.3.1.10, 2.3.1.85
   NADP + Myristoyl-ACP ⇌ NADPH + 2 H+ + (2E)-Tetradecenoyl-[acp]  (cytosol)
   Genes: nme:NMB0336

34. Fatty-Acid Synthase (rxn31327_c), EC 2.3.1.85, 2.3.1.86, 4.2.1.61
   R-3-hydroxypalmitoyl-acyl-carrierprotein- + 2 H+ ⇌ (2E)-Hexadecenoyl-[acp] + H2O  (cytosol)
   Genes: nmq:NMBM04240196_0186

35. Hexadecanoyl-[Acyl-Carrier Protein:Malonyl-Coa (rxn31887_c), EC 1.3.1.10, 2.3.1.85
   NADPH + H+ + (2E)-Hexadecenoyl-[acp] ⇌ NADP + hexadecanoyl-acp  (cytosol)
   Genes: nme:NMB0336

36. 2enoyl-acp reductase (c16:0) (rxn31277_c), EC 1.3.1.9, 2.3.1.86
   NAD + hexadecanoyl-acp ⇌ NADH + H+ + (2E)-Hexadecenoyl-[acp]  (cytosol)
   Genes: nme:NMB0336

37. ACCOACr (rxn38011_c), EC 6.4.1.2
   ATP + Acetyl-CoA + H2CO3 → ADP + Phosphate + H+ + Malonyl-CoA  (cytosol)
   Genes: ngo:NGO0249 or ngk:NGK_0989 or ngo:NGO0045 or ngk:NGK_0056

38. Acyl-Coenzyme A Ligase (rxn37337_c), EC 6.2.1.3
   Palmitate + ATP + CoA → Palmitoyl-CoA + PPi + AMP + H+  (cytosol)
   Genes: ngk:NGK_1402 or bgm:CAL15_20670 or ngk:NGK_0299